# Metabolic pathways - Ferroglobus placidus (part 1 of 4)
KEGG pathway fpl01100
Organism: Ferroglobus placidus (Prokaryotes > Archaea > Methanobacteriota > Ferroglobus)
Projected from a reference pathway through KEGG orthologs, so not all of it need apply to this organism.
Class: Pathway map

## Valine/isoleucine biosynthesis, pyruvate => valine / 2-oxobutanoate => isoleucine (module M00019, complete in this genome)
Step 1: Pyruvate <=> (S)-2-Acetolactate. (S)-2-Acetolactate + CO2 <=> 2 Pyruvate (R00226, EC 2.2.1.6). Catalysed by acetolactate synthase I/II/III large subunit: Ferp_2163; acetolactate synthase I/III small subunit: Ferp_2162.
Step 2: (S)-2-Acetolactate <=> 3-Hydroxy-3-methyl-2-oxobutanoic acid (R05071, EC 1.1.1.86). Catalysed by ketol-acid reductoisomerase: Ferp_0388.
Step 3: 3-Hydroxy-3-methyl-2-oxobutanoic acid => (R)-2,3-Dihydroxy-3-methylbutanoate. (R)-2,3-Dihydroxy-3-methylbutanoate + NADP+ <=> 3-Hydroxy-3-methyl-2-oxobutanoic acid + NADPH + H+ (R04440, EC 1.1.1.86). Catalysed by ketol-acid reductoisomerase: Ferp_0388.
* Alternative to steps 2-3: (S)-2-Acetolactate => (R)-2,3-Dihydroxy-3-methylbutanoate. (R)-2,3-Dihydroxy-3-methylbutanoate + NADP+ <=> (S)-2-Acetolactate + NADPH + H+ (R04439, EC 1.1.1.86). Catalysed by ketol-acid reductoisomerase: Ferp_0388.
Step 4: (R)-2,3-Dihydroxy-3-methylbutanoate <=> 3-Methyl-2-oxobutanoic acid. (R)-2,3-Dihydroxy-3-methylbutanoate <=> 3-Methyl-2-oxobutanoic acid + H2O (R04441, EC 4.2.1.9). Catalysed by dihydroxy-acid dehydratase: Ferp_1569.
Step 5: 3-Methyl-2-oxobutanoic acid <=> L-Valine. L-Valine + 2-Oxoglutarate <=> 3-Methyl-2-oxobutanoic acid + L-Glutamate (R01214, EC 2.6.1.42). Catalysed by branched-chain amino acid aminotransferase: Ferp_0064.
Step 6: New starting compound: 2-Oxobutanoate <=> (S)-2-Aceto-2-hydroxybutanoate. Pyruvate + 2-Oxobutanoate <=> (S)-2-Aceto-2-hydroxybutanoate + CO2 (R08648, EC 2.2.1.6). Catalysed by acetolactate synthase I/II/III large subunit: Ferp_2163; acetolactate synthase I/III small subunit: Ferp_2162.
Step 7: (S)-2-Aceto-2-hydroxybutanoate <=> (R)-3-Hydroxy-3-methyl-2-oxopentanoate (R05069, EC 1.1.1.86). Catalysed by ketol-acid reductoisomerase: Ferp_0388.
Step 8: (R)-3-Hydroxy-3-methyl-2-oxopentanoate => (R)-2,3-Dihydroxy-3-methylpentanoate. (R)-2,3-Dihydroxy-3-methylpentanoate + NADP+ <=> (R)-3-Hydroxy-3-methyl-2-oxopentanoate + NADPH + H+ (R05068, EC 1.1.1.86). Catalysed by ketol-acid reductoisomerase: Ferp_0388.
Step 9: (R)-2,3-Dihydroxy-3-methylpentanoate <=> (S)-3-Methyl-2-oxopentanoic acid. (R)-2,3-Dihydroxy-3-methylpentanoate <=> (S)-3-Methyl-2-oxopentanoic acid + H2O (R05070, EC 4.2.1.9). Catalysed by dihydroxy-acid dehydratase: Ferp_1569.
Step 10: (S)-3-Methyl-2-oxopentanoic acid <=> L-Isoleucine. L-Isoleucine + 2-Oxoglutarate <=> (S)-3-Methyl-2-oxopentanoic acid + L-Glutamate (R02199, EC 2.6.1.42). Catalysed by branched-chain amino acid aminotransferase: Ferp_0064.

## Lysine biosynthesis, DAP aminotransferase pathway, aspartate => lysine (module M00527, complete in this genome)
Step 1: L-Aspartate <=> 4-Phospho-L-aspartate. ATP + L-Aspartate <=> ADP + 4-Phospho-L-aspartate (R00480, EC 2.7.2.4). Catalysed by aspartate kinase: Ferp_0804.
Step 2: 4-Phospho-L-aspartate <=> L-Aspartate 4-semialdehyde. L-Aspartate 4-semialdehyde + Orthophosphate + NADP+ <=> 4-Phospho-L-aspartate + NADPH + H+ (R02291, EC 1.2.1.11). Catalysed by aspartate-semialdehyde dehydrogenase: Ferp_1128.
Step 3: L-Aspartate 4-semialdehyde <=> (2S,4S)-4-Hydroxy-2,3,4,5-tetrahydrodipicolinate. L-Aspartate 4-semialdehyde + Pyruvate <=> (2S,4S)-4-Hydroxy-2,3,4,5-tetrahydrodipicolinate + H2O (R10147, EC 4.3.3.7). Catalysed by 4-hydroxy-tetrahydrodipicolinate synthase: Ferp_1281.
Step 4: (2S,4S)-4-Hydroxy-2,3,4,5-tetrahydrodipicolinate <=> 2,3,4,5-Tetrahydrodipicolinate. 2,3,4,5-Tetrahydrodipicolinate + NAD+ + H2O <=> (2S,4S)-4-Hydroxy-2,3,4,5-tetrahydrodipicolinate + NADH + H+ (R04198, EC 1.17.1.8). Catalysed by 4-hydroxy-tetrahydrodipicolinate reductase: Ferp_2029. Alternatively: 2,3,4,5-Tetrahydrodipicolinate + NADP+ + H2O <=> (2S,4S)-4-Hydroxy-2,3,4,5-tetrahydrodipicolinate + NADPH + H+ (R04199, EC 1.17.1.8). Catalysed by 4-hydroxy-tetrahydrodipicolinate reductase: Ferp_2029.
Step 5: 2,3,4,5-Tetrahydrodipicolinate <=> LL-2,6-Diaminoheptanedioate. LL-2,6-Diaminoheptanedioate + 2-Oxoglutarate <=> 2,3,4,5-Tetrahydrodipicolinate + L-Glutamate + H2O (R07613, EC 2.6.1.83). Catalysed by LL-diaminopimelate aminotransferase: Ferp_0809.
Step 6: LL-2,6-Diaminoheptanedioate <=> meso-2,6-Diaminoheptanedioate (R02735, EC 5.1.1.7). Catalysed by diaminopimelate epimerase: Ferp_2093.
Step 7: meso-2,6-Diaminoheptanedioate <=> L-Lysine. meso-2,6-Diaminoheptanedioate <=> L-Lysine + CO2 (R00451, EC 4.1.1.20). Catalysed by diaminopimelate decarboxylase: Ferp_0808.

## Glycolysis, core module involving three-carbon compounds (module M00002, complete in this genome)
Step 1: Glycerone phosphate <=> D-Glyceraldehyde 3-phosphate. D-Glyceraldehyde 3-phosphate <=> Glycerone phosphate (R01015, EC 5.3.1.1). Catalysed by triosephosphate isomerase (TIM): Ferp_2128.
Step 2: D-Glyceraldehyde 3-phosphate <=> 3-Phospho-D-glyceroyl phosphate. D-Glyceraldehyde 3-phosphate + Orthophosphate + NAD+ <=> 3-Phospho-D-glyceroyl phosphate + NADH + H+ (R01061, EC 1.2.1.59). Catalysed by glyceraldehyde-3-phosphate dehydrogenase (NAD(P)+) (phosphorylating): Ferp_1302. Alternatively: D-Glyceraldehyde 3-phosphate + Orthophosphate + NADP+ <=> 3-Phospho-D-glyceroyl phosphate + NADPH + H+ (R01063, EC 1.2.1.59). Catalysed by glyceraldehyde-3-phosphate dehydrogenase (NAD(P)+) (phosphorylating): Ferp_1302.
Step 3: 3-Phospho-D-glyceroyl phosphate <=> 3-Phospho-D-glycerate. ATP + 3-Phospho-D-glycerate <=> ADP + 3-Phospho-D-glyceroyl phosphate (R01512, EC 2.7.2.3). Catalysed by phosphoglycerate kinase: Ferp_1126.
Step 4: 3-Phospho-D-glycerate <=> 2-Phospho-D-glycerate. 2-Phospho-D-glycerate <=> 3-Phospho-D-glycerate (R01518, EC 5.4.2.12). Catalysed by 2,3-bisphosphoglycerate-independent phosphoglycerate mutase: Ferp_0171, Ferp_2010.
Step 5: 2-Phospho-D-glycerate <=> Phosphoenolpyruvate. 2-Phospho-D-glycerate <=> Phosphoenolpyruvate + H2O (R00658, EC 4.2.1.11). Catalysed by enolase 1/2/3: Ferp_1960.
Step 6: Phosphoenolpyruvate <=> Pyruvate. ATP + Pyruvate <=> ADP + Phosphoenolpyruvate (R00200, EC 2.7.1.40). Catalysed by pyruvate kinase: Ferp_0744.

## C5 isoprenoid biosynthesis, mevalonate pathway, archaea (module M00849, complete in this genome)
Step 1: Acetyl-CoA <=> Acetoacetyl-CoA. 2 Acetyl-CoA <=> CoA + Acetoacetyl-CoA (R00238, EC 2.3.1.9). Catalysed by acetyl-CoA C-acetyltransferase: Ferp_0978, Ferp_1004, Ferp_1036, Ferp_1189, Ferp_1944, Ferp_2323, Ferp_2450, Ferp_2554, Ferp_2555.
Step 2: Acetoacetyl-CoA + Acetyl-CoA <=> (S)-3-Hydroxy-3-methylglutaryl-CoA. (S)-3-Hydroxy-3-methylglutaryl-CoA + CoA <=> Acetyl-CoA + H2O + Acetoacetyl-CoA (R01978, EC 2.3.3.10). Catalysed by hydroxymethylglutaryl-CoA synthase: Ferp_0977.
Step 3: (S)-3-Hydroxy-3-methylglutaryl-CoA => (R)-Mevalonate. (R)-Mevalonate + CoA + 2 NAD+ <=> (S)-3-Hydroxy-3-methylglutaryl-CoA + 2 NADH + 2 H+ (R02081, EC 1.1.1.88). Catalysed by hydroxymethylglutaryl-CoA reductase: Ferp_1542.
Step 4: (R)-Mevalonate <=> (R)-5-Phosphomevalonate. ATP + (R)-Mevalonate <=> ADP + (R)-5-Phosphomevalonate (R02245, EC 2.7.1.36). Catalysed by mevalonate kinase: Ferp_1381.
Step 5: (R)-5-Phosphomevalonate <=> trans-Anhydromevalonate 5-phosphate. (R)-5-Phosphomevalonate <=> trans-Anhydromevalonate 5-phosphate + H2O (R12894, EC 4.2.1.182). Catalysed by phosphomecalonate degydratase small subunit: Ferp_0107; phosphomecalonate degydratase large subunit: Ferp_0108.
Step 6: trans-Anhydromevalonate 5-phosphate <=> Isopentenyl phosphate. trans-Anhydromevalonate 5-phosphate <=> Isopentenyl phosphate + CO2 (R12895, EC 4.1.1.126). Catalysed by flavin prenyltransferase: Ferp_0092; anhydromevalonate phosphate decarboxylase: Ferp_1543.
Step 7: From the product of step 3: (R)-Mevalonate <=> (R)-Mevalonate 3-phosphate. Reaction R10779. No gene is listed for this step.
Step 8: (R)-Mevalonate 3-phosphate <=> (R)-Mevalonate 3,5-bisphosphate. Reaction R10780. No gene is listed for this step.
Step 9: (R)-Mevalonate 3,5-bisphosphate <=> Isopentenyl phosphate. Reaction R10781. No gene is listed for this step.
Step 10: Isopentenyl phosphate <=> Isopentenyl diphosphate. ATP + Isopentenyl phosphate <=> ADP + Isopentenyl diphosphate (R10093, EC 2.7.4.26). Catalysed by isopentenyl phosphate kinase: Ferp_1382.
Step 11: Isopentenyl diphosphate <=> Dimethylallyl diphosphate (R01123, EC 5.3.3.2). Catalysed by isopentenyl-diphosphate Delta-isomerase: Ferp_1503.

## Tryptophan biosynthesis, chorismate => tryptophan (module M00023, complete in this genome)
Step 1: Chorismate <=> Anthranilate. Chorismate + Ammonia <=> Anthranilate + Pyruvate + H2O (R00985, EC 4.1.3.27). Catalysed by anthranilate synthase component I: Ferp_1996; anthranilate synthase component II: Ferp_1997. Alternatively: Chorismate + L-Glutamine <=> Anthranilate + Pyruvate + L-Glutamate (R00986, EC 4.1.3.27). Catalysed by anthranilate synthase component I: Ferp_1996; anthranilate synthase component II: Ferp_1997.
Step 2: Anthranilate <=> N-(5-Phospho-D-ribosyl)anthranilate. N-(5-Phospho-D-ribosyl)anthranilate + Diphosphate <=> Anthranilate + 5-Phospho-alpha-D-ribose 1-diphosphate (R01073, EC 2.4.2.18). Catalysed by anthranilate phosphoribosyltransferase: Ferp_1995.
Step 3: N-(5-Phospho-D-ribosyl)anthranilate <=> 1-(2-Carboxyphenylamino)-1-deoxy-D-ribulose 5-phosphate (R03509, EC 5.3.1.24). Catalysed by phosphoribosylanthranilate isomerase: Ferp_1998.
Step 4: 1-(2-Carboxyphenylamino)-1-deoxy-D-ribulose 5-phosphate <=> Indoleglycerol phosphate. 1-(2-Carboxyphenylamino)-1-deoxy-D-ribulose 5-phosphate <=> Indoleglycerol phosphate + CO2 + H2O (R03508, EC 4.1.1.48). Catalysed by indole-3-glycerol phosphate synthase: Ferp_1994.
Step 5: Indoleglycerol phosphate <=> L-Tryptophan. L-Serine + Indoleglycerol phosphate <=> L-Tryptophan + D-Glyceraldehyde 3-phosphate + H2O (R02722, EC 4.2.1.20). Catalysed by tryptophan synthase alpha chain: Ferp_2000; tryptophan synthase beta chain: Ferp_1999; tryptophan synthase beta chain: Ferp_1322.

## Ornithine biosynthesis, glutamate => ornithine (module M00028, complete in this genome)
Step 1: L-Glutamate <=> N-Acetyl-L-glutamate. Acetyl-CoA + L-Glutamate <=> CoA + N-Acetyl-L-glutamate (R00259, EC 2.3.1.1). Catalysed by glutamate N-acetyltransferase / amino-acid N-acetyltransferase: Ferp_2343.
Step 2: N-Acetyl-L-glutamate <=> N-Acetyl-L-glutamate 5-phosphate. ATP + N-Acetyl-L-glutamate <=> ADP + N-Acetyl-L-glutamate 5-phosphate (R02649, EC 2.7.2.8). Catalysed by acetylglutamate kinase: Ferp_2236.
Step 3: N-Acetyl-L-glutamate 5-phosphate <=> N-Acetyl-L-glutamate 5-semialdehyde. N-Acetyl-L-glutamate 5-semialdehyde + Orthophosphate + NADP+ <=> N-Acetyl-L-glutamate 5-phosphate + NADPH + H+ (R03443, EC 1.2.1.38). Catalysed by N-acetyl-gamma-glutamyl-phosphate reductase: Ferp_0927.
Step 4: N-Acetyl-L-glutamate 5-semialdehyde <=> N-Acetylornithine. N-Acetylornithine + 2-Oxoglutarate <=> N-Acetyl-L-glutamate 5-semialdehyde + L-Glutamate (R02283, EC 2.6.1.11). Catalysed by acetylornithine/N-succinyldiaminopimelate aminotransferase: Ferp_0381.
Step 5: N-Acetylornithine <=> L-Ornithine. N-Acetylornithine + H2O <=> Acetate + L-Ornithine (R00669, EC 3.5.1.16). Catalysed by acetylornithine deacetylase: Ferp_0597. Alternatively: N-Acetylornithine + L-Glutamate <=> L-Ornithine + N-Acetyl-L-glutamate (R02282, EC 2.3.1.35). Catalysed by glutamate N-acetyltransferase / amino-acid N-acetyltransferase: Ferp_2343.

## De novo pyrimidine biosynthesis, glutamine (+ PRPP) => UMP (module M00051, complete in this genome)
Step 1: L-Glutamine <=> Carbamoyl phosphate. 2 ATP + L-Glutamine + HCO3- + H2O <=> 2 ADP + Orthophosphate + L-Glutamate + Carbamoyl phosphate (R00575, EC 6.3.5.5). Catalysed by carbamoyl-phosphate synthase large subunit: Ferp_0317; carbamoyl-phosphate synthase small subunit: Ferp_0318.
Step 2: Carbamoyl phosphate <=> N-Carbamoyl-L-aspartate. Carbamoyl phosphate + L-Aspartate <=> Orthophosphate + N-Carbamoyl-L-aspartate (R01397, EC 2.1.3.2). Catalysed by aspartate carbamoyltransferase catalytic subunit: Ferp_0116; aspartate carbamoyltransferase regulatory subunit: Ferp_0115.
Step 3: N-Carbamoyl-L-aspartate <=> (S)-Dihydroorotate. (S)-Dihydroorotate + H2O <=> N-Carbamoyl-L-aspartate (R01993, EC 3.5.2.3). Catalysed by dihydroorotase: Ferp_1355.
Step 4: (S)-Dihydroorotate <=> Orotate. (S)-Dihydroorotate + NAD+ <=> Orotate + H+ + NADH (R01869, EC 1.3.1.14). Catalysed by dihydroorotate dehydrogenase electron transfer subunit: Ferp_0943; dihydroorotate dehydrogenase (NAD+) catalytic subunit: Ferp_0054.
Step 5: Orotate + 5-Phospho-alpha-D-ribose 1-diphosphate <=> Orotidine 5'-phosphate. Orotidine 5'-phosphate + Diphosphate <=> Orotate + 5-Phospho-alpha-D-ribose 1-diphosphate (R01870, EC 2.4.2.10). Catalysed by orotate phosphoribosyltransferase: Ferp_2013.
Step 6: Orotidine 5'-phosphate <=> UMP. Orotidine 5'-phosphate <=> UMP + CO2 (R00965, EC 4.1.1.23). Catalysed by orotidine-5'-phosphate decarboxylase: Ferp_0379.

## F420 biosynthesis, archaea (module M00378, complete in this genome)
Step 1: 5-Amino-6-(1-D-ribitylamino)uracil <=> 5-Amino-5-(4-hydroxybenzyl)-6-(D-ribitylimino)-5,6-dihydrouracil. 5-Amino-6-(1-D-ribitylamino)uracil + L-Tyrosine + S-Adenosyl-L-methionine <=> 5-Amino-5-(4-hydroxybenzyl)-6-(D-ribitylimino)-5,6-dihydrouracil + Iminoglycine + L-Methionine + 5'-Deoxyadenosine (R12161, EC 2.5.1.147). Catalysed by 5-amino-6-(D-ribitylamino)uracil---L-tyrosine 4-hydroxyphenyl transferase: Ferp_0003.
Step 2: 5-Amino-5-(4-hydroxybenzyl)-6-(D-ribitylimino)-5,6-dihydrouracil <=> 7,8-Didemethyl-8-hydroxy-5-deazariboflavin. 5-Amino-5-(4-hydroxybenzyl)-6-(D-ribitylimino)-5,6-dihydrouracil + S-Adenosyl-L-methionine <=> 7,8-Didemethyl-8-hydroxy-5-deazariboflavin + Ammonia + L-Methionine + 5'-Deoxyadenosine (R12162, EC 4.3.1.32). Catalysed by 7,8-didemethyl-8-hydroxy-5-deazariboflavin synthase: Ferp_0002.
Step 3: New starting compound: (2S)-2-Phospholactate <=> (2S)-Lactyl-2-diphospho-5'-guanosine. (2S)-2-Phospholactate + GTP <=> (2S)-Lactyl-2-diphospho-5'-guanosine + Diphosphate (R09397, EC 2.7.7.68). Catalysed by 2-phospho-L-lactate/phosphoenolpyruvate guanylyltransferase: Ferp_1821.
Step 4: (2S)-Lactyl-2-diphospho-5'-guanosine + 7,8-Didemethyl-8-hydroxy-5-deazariboflavin <=> Coenzyme F420-0. 7,8-Didemethyl-8-hydroxy-5-deazariboflavin + (2S)-Lactyl-2-diphospho-5'-guanosine <=> Coenzyme F420-0 + GMP (R09398, EC 2.7.8.28). Catalysed by LPPG:FO 2-phospho-L-lactate transferase: Ferp_0960.
Step 5: Coenzyme F420-0 <=> Coenzyme F420-1. Coenzyme F420-0 + GTP + L-Glutamate <=> Coenzyme F420-1 + GDP + Orthophosphate (R09399, EC 6.3.2.31). Catalysed by coenzyme F420-0:L-glutamate ligase / coenzyme F420-1:gamma-L-glutamate ligase: Ferp_0887.
Step 6: Coenzyme F420-1 <=> Coenzyme F420. Coenzyme F420-1 + GTP + L-Glutamate <=> Coenzyme F420 + GDP + Orthophosphate (R09400, EC 6.3.2.34). Catalysed by coenzyme F420-0:L-glutamate ligase / coenzyme F420-1:gamma-L-glutamate ligase: Ferp_0887.

## Pentose bisphosphate pathway (nucleoside degradation), archaea, nucleoside/NMP => 3-PGA/glycerone phosphate (module M00968, complete in this genome)
Step 1: Uridine <=> alpha-D-Ribose 1-phosphate. Reaction R01876. No gene is listed for this step.
Step 2: New starting compound: Guanosine <=> alpha-D-Ribose 1-phosphate. Reaction R02147. No gene is listed for this step.
Step 3: alpha-D-Ribose 1-phosphate <=> D-Ribose 1,5-bisphosphate. Reaction R11535 or R13089. No gene is listed for this step.
Step 4: New starting compound: AMP <=> D-Ribose 1,5-bisphosphate. AMP + Orthophosphate <=> Adenine + D-Ribose 1,5-bisphosphate (R10836, EC 2.4.2.57). Catalysed by AMP phosphorylase: Ferp_0811.
Step 5: New starting compound: CMP <=> D-Ribose 1,5-bisphosphate. CMP + Orthophosphate <=> Cytosine + D-Ribose 1,5-bisphosphate (R10837, EC 2.4.2.57). Catalysed by AMP phosphorylase: Ferp_0811.
Step 6: New starting compound: UMP <=> D-Ribose 1,5-bisphosphate. UMP + Orthophosphate <=> Uracil + D-Ribose 1,5-bisphosphate (R10838, EC 2.4.2.57). Catalysed by AMP phosphorylase: Ferp_0811.
Step 7: D-Ribose 1,5-bisphosphate <=> D-Ribulose 1,5-bisphosphate (R10555, EC 5.3.1.29). Catalysed by ribose 1,5-bisphosphate isomerase: Ferp_2476.
Step 8: D-Ribulose 1,5-bisphosphate <=> 3-Phospho-D-glycerate. D-Ribulose 1,5-bisphosphate + Oxygen <=> 3-Phospho-D-glycerate + 2-Phosphoglycolate (R03140, EC 4.1.1.39). Catalysed by ribulose-bisphosphate carboxylase large chain: Ferp_1506.
Step 9: From the product of step 7: D-Ribulose 1,5-bisphosphate <=> D-Ribulose 1-phosphate. Reaction R13090. No gene is listed for this step.
Step 10: D-Ribulose 1-phosphate <=> Glycerone phosphate. D-Ribulose 1-phosphate <=> Glycerone phosphate + Glycolaldehyde (R12696, EC 4.1.2.17). Catalysed by L-fuculose-phosphate aldolase: Ferp_2262.

## Pyrimidine ribonucleotide biosynthesis, UMP => UDP/UTP,CDP/CTP (module M00052, complete in this genome)
Step 1: UMP <=> UDP. ATP + UMP <=> ADP + UDP (R00158, EC 2.7.4.22). Catalysed by uridylate kinase: Ferp_1101.
Step 2: UDP <=> UTP. ATP + UDP <=> ADP + UTP (R00156, EC 2.7.4.6). Catalysed by nucleoside-diphosphate kinase: Ferp_0618.
Step 3: UTP <=> CTP. ATP + UTP + Ammonia <=> ADP + Orthophosphate + CTP (R00571, EC 6.3.4.2). Catalysed by CTP synthase: Ferp_0383. Alternatively: ATP + UTP + L-Glutamine + H2O <=> ADP + Orthophosphate + CTP + L-Glutamate (R00573, EC 6.3.4.2). Catalysed by CTP synthase: Ferp_0383.
Step 4: CTP <=> CDP. ATP + CDP <=> ADP + CTP (R00570, EC 2.7.4.6). Catalysed by nucleoside-diphosphate kinase: Ferp_0618.

## Citrate cycle, second carbon oxidation, 2-oxoglutarate => oxaloacetate (module M00011, complete in this genome)
Step 1: 2-Oxoglutarate + Enzyme N6-(lipoyl)lysine => [Dihydrolipoyllysine-residue succinyltransferase] S-succinyldihydrolipoyllysine. Reaction R00621 then R03316 or R01700. No gene is listed for this step.
Step 2: [Dihydrolipoyllysine-residue succinyltransferase] S-succinyldihydrolipoyllysine => Succinyl-CoA + Enzyme N6-(dihydrolipoyl)lysine. Reaction R02570. No gene is listed for this step.
Step 3: Enzyme N6-(dihydrolipoyl)lysine <=> Enzyme N6-(lipoyl)lysine. Reaction R07618. No gene is listed for this step.
* Alternative to steps 1-2: 2-Oxoglutarate <=> Succinyl-CoA. 2 Reduced ferredoxin + Succinyl-CoA + CO2 + 2 H+ <=> 2 Oxidized ferredoxin + 2-Oxoglutarate + CoA (R01197, EC 1.2.7.11, 1.2.7.3). Catalysed by 2-oxoglutarate/2-oxoacid ferredoxin oxidoreductase subunit alpha: Ferp_1299; 2-oxoglutarate/2-oxoacid ferredoxin oxidoreductase subunit beta: Ferp_1300.
Step 4: Succinyl-CoA <=> Succinate. ATP + Succinate + CoA <=> ADP + Orthophosphate + Succinyl-CoA (R00405, EC 6.2.1.5). Catalysed by succinyl-CoA synthetase alpha subunit: Ferp_1242; succinyl-CoA synthetase beta subunit: Ferp_1241.
Step 5: Succinate <=> Fumarate. Quinone + Succinate <=> Hydroquinone + Fumarate (R02164, EC 1.3.5.1). Catalysed by succinate dehydrogenase flavoprotein subunit: Ferp_1243; succinate dehydrogenase iron-sulfur subunit: Ferp_1244; succinate dehydrogenase cytochrome b subunit: Ferp_1245; succinate dehydrogenase membrane anchor subunit: Ferp_1246.
Step 6: Fumarate <=> (S)-Malate. (S)-Malate <=> Fumarate + H2O (R01082, EC 4.2.1.2). Catalysed by fumarate hydratase subunit alpha: Ferp_2030; fumarate hydratase subunit beta: Ferp_2031.
Step 7: (S)-Malate <=> Oxaloacetate. (S)-Malate + NAD+ <=> Oxaloacetate + NADH + H+ (R00342, EC 1.1.1.37). Catalysed by malate dehydrogenase: Ferp_2001.

## Molybdenum cofactor biosynthesis, GTP => molybdenum cofactor (module M00880, complete in this genome)
Step 1: GTP <=> (8S)-3',8-Cyclo-7,8-dihydroguanosine 5'-triphosphate. GTP + S-Adenosyl-L-methionine + Reduced acceptor <=> (8S)-3',8-Cyclo-7,8-dihydroguanosine 5'-triphosphate + 5'-Deoxyadenosine + L-Methionine + Acceptor (R09394, EC 4.1.99.22). Catalysed by GTP 3',8-cyclase: Ferp_1626.
Step 2: (8S)-3',8-Cyclo-7,8-dihydroguanosine 5'-triphosphate <=> Precursor Z. (8S)-3',8-Cyclo-7,8-dihydroguanosine 5'-triphosphate + H2O <=> Precursor Z + Diphosphate (R11372, EC 4.6.1.17). Catalysed by cyclic pyranopterin monophosphate synthase: Ferp_1765.
Step 3: Precursor Z <=> Molybdopterin. Precursor Z + 2 Thiocarboxy-[sulfur-carrier protein] <=> Molybdopterin + 2 Sulfur-carrier protein (R09395, EC 2.8.1.12). Catalysed by molybdopterin synthase catalytic subunit: Ferp_2282.
Step 4: Molybdopterin <=> Adenylated molybdopterin. ATP + Molybdopterin <=> Diphosphate + Adenylated molybdopterin (R09726, EC 2.7.7.75). Catalysed by molybdopterin adenylyltransferase: Ferp_1311.
Step 5: Adenylated molybdopterin <=> Molybdoenzyme molybdenum cofactor. Adenylated molybdopterin + Molybdate <=> Molybdoenzyme molybdenum cofactor + AMP + H2O (R09735, EC 2.10.1.1). Catalysed by molybdopterin molybdotransferase: Ferp_0752, Ferp_1948.

## Thiamine biosynthesis, archaea, AIR (+ NAD+) => TMP/TPP (module M00896, complete in this genome)
Step 1: Glycine + NAD+ <=> ADP-5-ethyl-4-methylthiazole-2-carboxylate. NAD+ + Glycine + Hydrogen sulfide <=> Nicotinamide + ADP-5-ethyl-4-methylthiazole-2-carboxylate + 3 H2O (R12026, EC 2.4.2.59). Catalysed by sulfide-dependent adenosine diphosphate thiazole synthase: Ferp_0628.
Step 2: ADP-5-ethyl-4-methylthiazole-2-carboxylate <=> 2-(2-Carboxy-4-methylthiazol-5-yl)ethyl phosphate. Reaction R10711. No gene is listed for this step.
Step 3: New starting compound: Aminoimidazole ribotide <=> 4-Amino-2-methyl-5-(phosphooxymethyl)pyrimidine. Aminoimidazole ribotide + S-Adenosyl-L-methionine <=> 4-Amino-2-methyl-5-(phosphooxymethyl)pyrimidine + 5'-Deoxyadenosine + L-Methionine + Formate + CO (R03472, EC 4.1.99.17). Catalysed by phosphomethylpyrimidine synthase: Ferp_2496.
Step 4: 4-Amino-2-methyl-5-(phosphooxymethyl)pyrimidine <=> 4-Amino-5-hydroxymethyl-2-methylpyrimidine diphosphate. ATP + 4-Amino-2-methyl-5-(phosphooxymethyl)pyrimidine <=> ADP + 4-Amino-5-hydroxymethyl-2-methylpyrimidine diphosphate (R04509, EC 2.7.4.7). Catalysed by hydroxymethylpyrimidine/phosphomethylpyrimidine kinase: Ferp_2142.
Step 5: 4-Amino-5-hydroxymethyl-2-methylpyrimidine diphosphate + 2-(2-Carboxy-4-methylthiazol-5-yl)ethyl phosphate <=> Thiamin monophosphate. 4-Amino-5-hydroxymethyl-2-methylpyrimidine diphosphate + 2-(2-Carboxy-4-methylthiazol-5-yl)ethyl phosphate <=> Thiamin monophosphate + Diphosphate + CO2 (R10712, EC 2.5.1.3). Catalysed by thiamine-phosphate pyrophosphorylase: Ferp_0240.
Step 6: Thiamin monophosphate <=> Thiamin diphosphate. ATP + Thiamin monophosphate <=> ADP + Thiamin diphosphate (R00617, EC 2.7.4.16). Catalysed by thiamine-monophosphate kinase: Ferp_2247.

## Adenine ribonucleotide biosynthesis, IMP => ADP,ATP (module M00049, complete in this genome)
Step 1: IMP <=> N6-(1,2-Dicarboxyethyl)-AMP. GTP + IMP + L-Aspartate <=> GDP + Orthophosphate + N6-(1,2-Dicarboxyethyl)-AMP (R01135, EC 6.3.4.4). Catalysed by adenylosuccinate synthase: Ferp_0385.
Step 2: N6-(1,2-Dicarboxyethyl)-AMP <=> AMP. N6-(1,2-Dicarboxyethyl)-AMP <=> Fumarate + AMP (R01083, EC 4.3.2.2). Catalysed by adenylosuccinate lyase: Ferp_2440.
Step 3: AMP <=> ADP. ATP + AMP <=> 2 ADP (R00127, EC 2.7.4.3). Catalysed by adenylate kinase: Ferp_1104; adenylate kinase: Ferp_1629.
Step 4: ADP <=> ATP. ATP + NDP <=> ADP + Nucleoside triphosphate (R00331, EC 2.7.4.6). Catalysed by nucleoside-diphosphate kinase: Ferp_0618.

## Polyamine biosynthesis, arginine => agmatine => putrescine => spermidine (module M00133, complete in this genome)
Step 1: L-Arginine <=> Agmatine. L-Arginine <=> Agmatine + CO2 (R00566, EC 4.1.1.19). Catalysed by arginine decarboxylase: Ferp_0861, Ferp_1436.
Step 2: Agmatine <=> Putrescine. Agmatine + H2O <=> Putrescine + Urea (R01157, EC 3.5.3.11). Catalysed by agmatinase: Ferp_0206.
Step 3: New starting compound: S-Adenosyl-L-methionine <=> S-Adenosylmethioninamine. S-Adenosyl-L-methionine + H+ <=> S-Adenosylmethioninamine + CO2 (R00178, EC 4.1.1.50). Catalysed by S-adenosylmethionine decarboxylase: Ferp_1879.
Step 4: S-Adenosylmethioninamine + Putrescine <=> Spermidine. S-Adenosylmethioninamine + Putrescine <=> 5'-Methylthioadenosine + Spermidine (R01920, EC 2.5.1.16). Catalysed by spermidine synthase: Ferp_0306.

## Isoleucine biosynthesis, pyruvate => 2-oxobutanoate (module M00535, complete in this genome)
Step 1: Pyruvate <=> (R)-2-Methylmalate. Acetyl-CoA + Pyruvate + H2O <=> (R)-2-Methylmalate + CoA (R07399, EC 2.3.3.21). Catalysed by (R)-citramalate synthase: Ferp_1410.
Step 2: (R)-2-Methylmalate <=> 2-Methylmaleate. (R)-2-Methylmalate <=> 2-Methylmaleate + H2O (R03896, EC 4.2.1.35). Catalysed by 3-isopropylmalate/(R)-2-methylmalate dehydratase large subunit: Ferp_0702, Ferp_2485; 3-isopropylmalate/(R)-2-methylmalate dehydratase small subunit: Ferp_1493, Ferp_2125.
Step 3: 2-Methylmaleate <=> D-erythro-3-Methylmalate. 2-Methylmaleate + H2O <=> D-erythro-3-Methylmalate (R03898, EC 4.2.1.35). Catalysed by 3-isopropylmalate/(R)-2-methylmalate dehydratase large subunit: Ferp_0702, Ferp_2485; 3-isopropylmalate/(R)-2-methylmalate dehydratase small subunit: Ferp_1493, Ferp_2125.
Step 4: D-erythro-3-Methylmalate <=> 2-Oxobutanoate. 2-Oxobutanoate + CO2 + NADH + H+ <=> D-erythro-3-Methylmalate + NAD+ (R00994, EC 1.1.1.85). Catalysed by 3-isopropylmalate dehydrogenase: Ferp_2126.

## Leucine biosynthesis, 2-oxoisovalerate => 2-oxoisocaproate (module M00432, complete in this genome)
Step 1: 3-Methyl-2-oxobutanoic acid + Acetyl-CoA <=> alpha-Isopropylmalate. alpha-Isopropylmalate + CoA <=> Acetyl-CoA + 3-Methyl-2-oxobutanoic acid + H2O (R01213, EC 2.3.3.13). Catalysed by 2-isopropylmalate synthase: Ferp_2288.
Step 2: alpha-Isopropylmalate => (2R,3S)-3-Isopropylmalate. alpha-Isopropylmalate <=> 2-Isopropylmaleate + H2O (R03968, EC 4.2.1.33). Catalysed by 3-isopropylmalate/(R)-2-methylmalate dehydratase large subunit: Ferp_0702, Ferp_2485; 3-isopropylmalate/(R)-2-methylmalate dehydratase small subunit: Ferp_1493, Ferp_2125. Then: (2R,3S)-3-Isopropylmalate <=> 2-Isopropylmaleate + H2O (R04001, EC 4.2.1.33). Catalysed by 3-isopropylmalate/(R)-2-methylmalate dehydratase large subunit: Ferp_0702, Ferp_2485; 3-isopropylmalate/(R)-2-methylmalate dehydratase small subunit: Ferp_1493, Ferp_2125.
Step 3: (2R,3S)-3-Isopropylmalate <=> 4-Methyl-2-oxopentanoate. (2R,3S)-3-Isopropylmalate + NAD+ <=> (2S)-2-Isopropyl-3-oxosuccinate + NADH + H+ (R04426, EC 1.1.1.85). Catalysed by 3-isopropylmalate dehydrogenase: Ferp_2126. Then: 4-Methyl-2-oxopentanoate + CO2 <=> (2S)-2-Isopropyl-3-oxosuccinate (R01652). Non-enzymatic.

## C10-C20 isoprenoid biosynthesis, bacteria (module M00364, complete in this genome)
Step 1: Dimethylallyl diphosphate + Isopentenyl diphosphate <=> Geranyl diphosphate. Dimethylallyl diphosphate + Isopentenyl diphosphate <=> Diphosphate + Geranyl diphosphate (R01658, EC 2.5.1.1). Catalysed by geranylgeranyl diphosphate synthase, type I: Ferp_1502.
Step 2: Geranyl diphosphate + Isopentenyl diphosphate <=> trans,trans-Farnesyl diphosphate. Geranyl diphosphate + Isopentenyl diphosphate <=> Diphosphate + trans,trans-Farnesyl diphosphate (R02003, EC 2.5.1.10). Catalysed by geranylgeranyl diphosphate synthase, type I: Ferp_1502.
Step 3: trans,trans-Farnesyl diphosphate + Isopentenyl diphosphate <=> Geranylgeranyl diphosphate. trans,trans-Farnesyl diphosphate + Isopentenyl diphosphate <=> Diphosphate + Geranylgeranyl diphosphate (R02061, EC 2.5.1.29). Catalysed by geranylgeranyl diphosphate synthase, type I: Ferp_1502.

## Acetyl-CoA pathway, CO2 => acetyl-CoA (module M00422, complete in this genome)
Step 1: CO2 <=> CO. CO + H2O + 2 Oxidized ferredoxin <=> CO2 + 2 Reduced ferredoxin + 2 H+ (R07157, EC 1.2.7.4). Catalysed by anaerobic carbon-monoxide dehydrogenase, CODH/ACS complex subunit alpha: Ferp_0731; anaerobic carbon-monoxide dehydrogenase, CODH/ACS complex subunit epsilon: Ferp_0732; anaerobic carbon-monoxide dehydrogenase iron sulfur subunit: Ferp_2563; anaerobic carbon-monoxide dehydrogenase catalytic subunit: Ferp_2369, Ferp_2562.
Step 2: CO <=> Acetyl-CoA. Acetyl-CoA + 5,6,7,8-Tetrahydromethanopterin <=> CoA + 5-Methyl-5,6,7,8-tetrahydromethanopterin + CO (R09096). Catalysed by acetyl-CoA decarbonylase/synthase, CODH/ACS complex subunit beta: Ferp_0733, Ferp_0929; acetyl-CoA decarbonylase/synthase, CODH/ACS complex subunit delta: Ferp_0735; acetyl-CoA decarbonylase/synthase, CODH/ACS complex subunit gamma: Ferp_0736. Alternatively: Acetyl-CoA + Tetrahydrosarcinapterin <=> CoA + 5-Methyl-H4SPT + CO (R10219). Catalysed by acetyl-CoA decarbonylase/synthase, CODH/ACS complex subunit beta: Ferp_0733, Ferp_0929; acetyl-CoA decarbonylase/synthase, CODH/ACS complex subunit delta: Ferp_0735; acetyl-CoA decarbonylase/synthase, CODH/ACS complex subunit gamma: Ferp_0736.

## Pentose phosphate pathway, archaea, fructose-6P => ribose-5P (module M00580, complete in this genome)
Step 1: D-Fructose 6-phosphate <=> D-arabino-Hex-3-ulose 6-phosphate. D-arabino-Hex-3-ulose 6-phosphate <=> D-Fructose 6-phosphate (R05339, EC 5.3.1.27). Catalysed by 6-phospho-3-hexuloisomerase: Ferp_0376; 3-hexulose-6-phosphate synthase / 6-phospho-3-hexuloisomerase: Ferp_2198.
Step 2: D-arabino-Hex-3-ulose 6-phosphate <=> D-Ribulose 5-phosphate. D-Ribulose 5-phosphate + Formaldehyde <=> D-arabino-Hex-3-ulose 6-phosphate (R05338, EC 4.1.2.43). Catalysed by bifunctional enzyme Fae/Hps: Ferp_2129; 3-hexulose-6-phosphate synthase / 6-phospho-3-hexuloisomerase: Ferp_2198.
Step 3: D-Ribulose 5-phosphate <=> D-Ribose 5-phosphate. D-Ribose 5-phosphate <=> D-Ribulose 5-phosphate (R01056, EC 5.3.1.6). Catalysed by ribose 5-phosphate isomerase A: Ferp_0190.

## Arginine biosynthesis, ornithine => arginine (module M00844, complete in this genome)
Step 1: Carbamoyl phosphate + L-Ornithine <=> L-Citrulline. Carbamoyl phosphate + L-Ornithine <=> Orthophosphate + L-Citrulline (R01398, EC 2.1.3.3). Catalysed by ornithine carbamoyltransferase: Ferp_0724.
Step 2: L-Citrulline + L-Aspartate <=> N-(L-Arginino)succinate. ATP + L-Citrulline + L-Aspartate <=> AMP + Diphosphate + N-(L-Arginino)succinate (R01954, EC 6.3.4.5). Catalysed by argininosuccinate synthase: Ferp_0194.
Step 3: N-(L-Arginino)succinate <=> L-Arginine + Fumarate. N-(L-Arginino)succinate <=> Fumarate + L-Arginine (R01086, EC 4.3.2.1). Catalysed by argininosuccinate lyase: Ferp_0879.

## GDP-Man biosynthesis, Fru-6P => GDP-Man (module M01000, complete in this genome)
Step 1: D-Fructose 6-phosphate <=> D-Mannose 6-phosphate. D-Mannose 6-phosphate <=> D-Fructose 6-phosphate (R00772, EC 5.3.1.8). Catalysed by mannose-6-phosphate isomerase: Ferp_1660; mannose-1-phosphate guanylyltransferase / mannose-6-phosphate isomerase: Ferp_1993.
Step 2: D-Mannose 6-phosphate <=> D-Mannose 1-phosphate (R01818, EC 5.4.2.8). Catalysed by phosphomannomutase / phosphoglucomutase: Ferp_0104.
Step 3: D-Mannose 1-phosphate <=> GDP-mannose. GTP + D-Mannose 1-phosphate <=> Diphosphate + GDP-mannose (R00885, EC 2.7.7.13). Catalysed by mannose-1-phosphate guanylyltransferase / mannose-6-phosphate isomerase: Ferp_1993.

## Cobalamin biosynthesis, anaerobic, uroporphyrinogen III => sirohydrochlorin => cobyrinate a,c-diamide (module M00924, partly present)
Step 1: Uroporphyrinogen III <=> Precorrin 2. 2 S-Adenosyl-L-methionine + Uroporphyrinogen III <=> 2 S-Adenosyl-L-homocysteine + Precorrin 2 (R03194, EC 2.1.1.107). Catalysed by uroporphyrin-III C-methyltransferase: Ferp_1772, Ferp_2131.
Step 2: Precorrin 2 <=> Sirohydrochlorin. Precorrin 2 + NAD+ <=> Sirohydrochlorin + NADH + H+ (R03947, EC 1.3.1.76). Catalysed by precorrin-2 dehydrogenase: Ferp_0012.
Step 3: Sirohydrochlorin <=> Cobalt-sirohydrochlorin. Sirohydrochlorin + Cobalt ion <=> Cobalt-sirohydrochlorin + 2 H+ (R05807, EC 4.99.1.3). Catalysed by sirohydrochlorin cobaltochelatase: Ferp_0608.
Step 4: Cobalt-sirohydrochlorin <=> Cobalt-factor III. Cobalt-sirohydrochlorin + S-Adenosyl-L-methionine <=> Cobalt-factor III + S-Adenosyl-L-homocysteine (R05808, EC 2.1.1.151). Catalysed by precorrin-2/cobalt-factor-2 C20-methyltransferase: Ferp_2274.
Step 5: Cobalt-factor III <=> Cobalt-precorrin 4. S-Adenosyl-L-methionine + Cobalt-factor III + Reduced acceptor <=> S-Adenosyl-L-homocysteine + Cobalt-precorrin 4 + Acceptor (R11580, EC 2.1.1.272). Catalysed by precorrin-3B C17-methyltransferase / cobalt-factor III methyltransferase: Ferp_2277.
Step 6: Cobalt-precorrin 4 <=> Cobalt-precorrin 5A. Cobalt-precorrin 4 + S-Adenosyl-L-methionine <=> Cobalt-precorrin 5A + S-Adenosyl-L-homocysteine (R05810, EC 2.1.1.271). Catalysed by precorrin-4/cobalt-precorrin-4 C11-methyltransferase: Ferp_2275.
Step 7: Cobalt-precorrin 5A <=> Cobalt-precorrin 5B. Cobalt-precorrin 5A + H2O <=> Cobalt-precorrin 5B + Acetaldehyde (R07772, EC 3.7.1.12). Catalysed by cobalt-precorrin 5A hydrolase: Ferp_2276.
Step 8: Cobalt-precorrin 5B <=> Cobalt-precorrin 6. Cobalt-precorrin 5B + S-Adenosyl-L-methionine <=> Cobalt-precorrin 6 + S-Adenosyl-L-homocysteine (R07773, EC 2.1.1.195). Catalysed by cobalt-precorrin-5B (C1)-methyltransferase: Ferp_2279.
Step 9: Cobalt-precorrin 6 <=> Cobalt-dihydro-precorrin 6. Reaction R05812. No gene is listed for this step.
Step 10: Cobalt-dihydro-precorrin 6 <=> Cobalt-precorrin 7. Cobalt-dihydro-precorrin 6 + S-Adenosyl-L-methionine <=> Cobalt-precorrin 7 + S-Adenosyl-L-homocysteine + CO2 (R07774, EC 2.1.1.196). Catalysed by cobalt-precorrin-6B (C15)-methyltransferase: Ferp_2273.
Step 11: Cobalt-precorrin 7 <=> Cobalt-precorrin 8. Cobalt-precorrin 7 + S-Adenosyl-L-methionine <=> Cobalt-precorrin 8 + S-Adenosyl-L-homocysteine (R07775, EC 2.1.1.289). Catalysed by cobalt-precorrin-7 (C5)-methyltransferase: Ferp_2280.
Step 12: Cobalt-precorrin 8 <=> Cobyrinate (R05814, EC 5.4.99.60). Catalysed by precorrin-8X/cobalt-precorrin-8 methylmutase: Ferp_2278.
Step 13: Cobyrinate <=> Cob(II)yrinate a,c diamide. Cobyrinate + 2 L-Glutamine + 2 ATP + 2 H2O <=> Cob(II)yrinate a,c diamide + 2 L-Glutamate + 2 ADP + 2 Orthophosphate (R05815, EC 6.3.5.11). Catalysed by cobyrinic acid a,c-diamide synthase: Ferp_1878.
